Benzoate degradation in Alistipes obesi (metagenomic species pangenome msp_0225)
Subsystem of Gut microbiome atlas model msp_0225, a genome-scale metabolic model of Alistipes obesi (metagenomic species pangenome msp_0225). It holds 5 reactions.
The model file names no subsystems; reactions are grouped by the subsystem or pathway that their identifiers have in BiGG, VMH, KEGG or MetaCyc, so a group may be only a fragment of its pathway.

reaction | equation | compartment | EC | gene rule | PMID
4-Carboxymuconolactone carboxy-lyase | H+ + 4-Carboxymuconolactone ⇌ CO2 + 3-oxoadipate-enol-lactone | cytosol | 4.1.1.44 | - | -
4-Carboxymethylbut-3-en-4-olide enol-lactonohydrolase | H2O + 3-oxoadipate-enol-lactone → H+ + 3-Oxoadipate | cytosol | 3.1.1.24 | - | -
2-Hydroxy-2-hydropyrone-4,6-dicarboxylate:NAD+ 6-oxidoreductase | NAD + 2-Hydroxy-2-hydropyrone-4,6-dicarboxylate → NADH + H+ + 2-Pyrone-4,6-dicarboxylate | cytosol | 1.2.1.45 | - | -
2-Hydroxy-2-hydropyrone-4,6-dicarboxylate:NADP+ 6-oxidoreductase | NADP + 2-Hydroxy-2-hydropyrone-4,6-dicarboxylate ⇌ NADPH + H+ + 2-Pyrone-4,6-dicarboxylate | cytosol | 1.2.1.45 | - | -
2-Hydroxy-4-oxobutane-1,2,4-tricarboxylate 2,3-hydro-lyase | 4-Carboxy-4-hydroxy-2-oxoadipate ⇌ H2O + 4-Oxalomesaconate | cytosol | 4.2.1.83 | - | -